One subsystem of KBase model GCF_000027345.1, a genome-scale metabolic model of Mycoplasmoides pneumoniae M129: 16 reactions.
The model file names no subsystems; reactions are grouped by the subsystem or pathway that their identifiers have in BiGG, VMH, KEGG or MetaCyc, so a group may be only a fragment of its pathway.

- CTP + KDO -> PPi + H+ + CMP-KDO in the cytosol. CTP:3-deoxy-D-manno-octulosonate cytidylyltransferase (EC 2.7.7.38), no gene assigned.
- CMP-KDO + Lipid IV(A) -> CMP + H+ + KDO-lipid IV(A) in the cytosol. CMP-3-deoxy-D-manno-oct-2-ulosonate:lipid IVA 3-deoxy-D-manno-oct-2-ulosonate transferase (EC 2.4.99.12), no gene assigned.
- CMP-KDO + KDO-lipid IV(A) -> CMP + H+ + kdo2-lipid iva in the cytosol. CMP-3-deoxy-D-manno-oct-2-ulosonate:(KDO)-lipid IVA 3-deoxy-D-manno-oct-2-ulosonate transferase (EC 2.4.99.13), no gene assigned.
- kdo2-lipid iva + Dodecanoyl-ACP -> Lauroyl-KDO2-lipid IV(A) + ACP in the cytosol. Endotoxin Synthesis (lauroyl transferase) (EC 2.3.1.-, 2.3.1.241), no gene assigned.
- Lauroyl-KDO2-lipid IV(A) + Myristoyl-ACP -> kdo2-lipid a + ACP in the cytosol. Endotoxin Synthesis (myristoyl transferase) (EC 2.3.1.-), no gene assigned.
- Sedoheptulose7-phosphate -> D-Glycero-D-manno-heptose7-phosphate in the cytosol. D-glycero-beta-D-manno-heptose-7-phosphate aldose-ketose-isomerase (EC 5.3.1.28), no gene assigned.
- ATP + D-Glycero-D-manno-heptose7-phosphate -> ADP + H+ + D-Glycero-D-manno-heptose1-7-bisphosphate in the cytosol. ATP:D-glycero-beta-D-manno-heptose 7-phosphate 1-phosphotransferase (EC 2.7.1.167), no gene assigned.
- H2O + D-Glycero-D-manno-heptose1-7-bisphosphate -> Phosphate + D-Glycero-D-manno-heptose1-phosphate in the cytosol. D-glycero-beta-D-manno-heptose 1,7-bisphosphate 7-phosphohydrolase (EC 3.1.3.82), no gene assigned.
- ATP + D-Glycero-D-manno-heptose1-phosphate -> PPi + ADP-D-glycero-D-manno-heptose in the cytosol. ATP:D-glycero-beta-D-manno-heptose 1-phosphate adenylyltransferase (EC 2.7.7.70), no gene assigned.
- ADP-D-glycero-D-manno-heptose -> ADP-L-glycero-D-manno-heptose in the cytosol. ADP-D-glycero-D-manno-heptose 6-epimerase (EC 5.1.3.20), no gene assigned.
- UDP-N-acetylglucosamine + H+ + HMA -> UDP-3-O-(beta-hydroxymyristoyl)-N-acetylglucosamine + ACP in the cytosol. (R)-3-Hydroxytetradecanoly-[acyl-carrier-protein]:UDP-N-acetyl-glucosamine 3-O-(3-hydroxytetradecanoyl)transferase (EC 2.3.1.129), no gene assigned.
- H2O + UDP-3-O-(beta-hydroxymyristoyl)-N-acetylglucosamine -> Acetate + UDP-3-O-(beta-hydroxymyristoyl)-D-glucosamine in the cytosol. UDP-3-O-[(3R)-3-hydroxymyristoyl]-N-acetylglucosamine amidohydrolase (EC 3.5.1.108), no gene assigned.
- UDP-3-O-(beta-hydroxymyristoyl)-D-glucosamine + HMA -> UDP-2,3-bis(3-hydroxytetradecanoyl)glucosamine + ACP in the cytosol. (3R)-3-hydroxymyristoyl-[acyl-carrier protein]:UDP-3-O-[(3R)-3-hydroxymyristoyl]-alpha-D-glucosamine N-acetyltransferase (EC 2.3.1.191), no gene assigned.
- H2O + UDP-2,3-bis(3-hydroxytetradecanoyl)glucosamine -> 2 H+ + UMP + Lipid X in the cytosol. UDP-2,3-bis[(3R)-3-hydroxymyristoyl]-alpha-D-glucosamine 2,3-bis[(3R)-3-hydroxymyristoyl]-beta-D-glucosaminyl 1-phosphate phosphohydrolase (EC 3.6.1.54), no gene assigned.
- UDP-2,3-bis(3-hydroxytetradecanoyl)glucosamine + Lipid X -> UDP + Lipid A disaccharide in the cytosol. UDP-2,3-bis(3-hydroxytetradecanoyl)glucosamine:2,3-bis-(3-hydroxytetradecanoyl)-alpha-D-glucosaminyl-1-phosphate 2,3-bis(3-hydroxytetradecanoyl)-glucosaminyltransferase (EC 2.4.1.182), no gene assigned.
- ATP + Lipid A disaccharide -> ADP + H+ + Lipid IV(A) in the cytosol. ATP:2,3,2',3'-tetrakis(3-hydroxytetradecanoyl)-D-glucosaminyl-beta-D-1,6-glucosaminyl-alpha-phosphate 4-O'-phosphotransferase (EC 2.7.1.130), no gene assigned.

Subsystem: Lipopolysaccharide biosynthesis